Xylan Metabolism in an organism or community that the file does not name
Subsystem of SRR9205980.asm1 (Gibbons-Lab/2021_microbiome_course_data), a genome-scale metabolic model of an organism or community that the file does not name. It holds 4 reactions and 2 genes.
The model file names no subsystems; reactions are grouped by the subsystem or pathway that their identifiers have in BiGG, VMH, KEGG or MetaCyc, so a group may be only a fragment of its pathway.

reaction | equation | compartment | EC | gene rule | PMID
GLCURS1: Alpha-glucuronidase, de-branching xylan | H2O + Xylan (4 backbone units, 1 glcur side chain) ⇌ D-Glucuronate + Xylotetraose | cytosol | - | - | -
XYLOS1: Exo-xylosidase | 3 H2O + Xylotetraose ⇌ 4 D-Xylose | cytosol | - | k141_48_255 or k141_64_68 | -
XYLOS2: Exo-xylosidase | 2 H2O + Xylotriose ⇌ 3 D-Xylose | cytosol | - | k141_48_255 or k141_64_68 | -
XYLOS3: Exo-xylosidase | H2O + Xylobiose ⇌ 2 D-Xylose | cytosol | - | k141_48_255 or k141_64_68 | -